# Bacterial secretion system - Enterobacter cloacae ECNIH2
KEGG pathway ecle03070
Organism: Enterobacter cloacae ECNIH2 (Prokaryotes > Bacteria > Enterobacteria > Enterobacter)
Projected from a reference pathway through KEGG orthologs, so not all of it need apply to this organism.
Class: Environmental Information Processing > Membrane transport

## Genes
* ECNIH2_19815: membrane protein [K12340]
* ECNIH2_08155: general secretion pathway protein GspD [K02453]
* ECNIH2_08150: general secretion pathway protein GspC [K02452]
* ECNIH2_08165: type II secretion protein F [K02455]
* ECNIH2_08170: general secretion pathway protein GspG [K02456]
* ECNIH2_08175: general secretion pathway protein GspH [K02457]
* ECNIH2_08180: general secretion pathway protein GspI [K02458]
* ECNIH2_08185: general secretion pathway protein GspJ [K02459]
* ECNIH2_08190: general secretion pathway protein GspK [K02460]
* ECNIH2_08195: general secretion pathway protein GspL [K02461]
* ECNIH2_08200: general secretion pathway protein GspM [K02462]
* ECNIH2_08160: general secretion pathway protein GspE [K02454; EC 7.4.2.8]
* ECNIH2_08205: general secretion pathway protein GspO [K02464; EC 3.4.23.43, 2.1.1.-]
* secD (ECNIH2_05700): preprotein translocase subunit SecD [K03072]
* ECNIH2_05705: preprotein translocase subunit SecF [K03074]
* secE (ECNIH2_01845): preprotein translocase subunit SecE [K03073]
* secG (ECNIH2_20665): preprotein translocase subunit SecG [K03075]
* secY (ECNIH2_21300): preprotein translocase subunit SecY [K03076]
* yajC (ECNIH2_05695): preprotein translocase subunit YajC [K03210]
* ECNIH2_00200: membrane protein insertase [K03217]
* secA (ECNIH2_04625): preprotein translocase subunit SecA [K03070; EC 7.4.2.8]
* ECNIH2_04620: SecA regulator SecM [K13301]
* ECNIH2_21970: cell division protein FtsY [K03110]
* ECNIH2_01400: preprotein translocase subunit SecB [K03071]
* ECNIH2_17465: signal recognition particle [K03106; EC 3.6.5.4]
* ECNIH2_01670: preprotein translocase subunit TatA [K03116]
* ECNIH2_01675: preprotein translocase [K03117]
* ECNIH2_01680: twin-arginine protein translocation system subunit TatC [K03118]
* tatE (ECNIH2_06950): preprotein translocase subunit SecE [K03425]
* ECNIH2_26820: ATPase AAA [K03199; EC 7.4.2.8]
* ECNIH2_00420: conjugal transfer protein TraG [K03205; EC 7.4.2.8]
* ECNIH2_12965: type IV secretion protein Rhs [K11904]
* ECNIH2_13035: hypothetical protein [K11903]
* ECNIH2_00965: Hcp family T6SS protein CtsH1 [K11903]
* ECNIH2_03660: Hcp1 family type VI secretion system effector [K11903]
* ECNIH2_08015: Hcp1 family type VI secretion system effector [K11903]
* ECNIH2_06495: Hcp1 family type VI secretion system effector [K11903]
* ECNIH2_06595: Hcp1 family type VI secretion system effector [K11903]
* ECNIH2_10905: Hcp family T6SS protein CtsH1 [K11903]
* ECNIH2_13085: hypothetical protein [K11906]
* ECNIH2_13070: type VI secretion system protein ImpL [K11891]
* ECNIH2_13075: hypothetical protein [K11892]
* ECNIH2_12985: molecular chaperone [K11907]
